Cofactor and Prosthetic Group Biosynthesis in Streptomyces coelicolor A3(2)
Subsystem of model (kaist-sbml/gem), a genome-scale metabolic model of Streptomyces coelicolor A3(2). It holds 98 reactions and 75 genes.

- adenosyl-cobyric acid + 1-Aminopropan-2-ol + ATP → Phosphate + H+ + ADP + Adenosyl cobinamide in the cytoplasm. adenosylcobinamide-phosphate synthase (EC 6.3.1.10), encoded by SCO1847.
- 2 H+ + 5-amino-1-(5-phospho-D-ribosyl)imidazole → 4-Amino-5-hydroxymethyl-2-methylpyrimidine + Phosphate + Glycolaldehyde in the cytoplasm. 4-amino-5-hydroxymethyl-2-methylpyrimidine synthetase, encoded by SCO3928.
- 4-Amino-5-hydroxymethyl-2-methylpyrimidine + CTP → CDP + 4-Amino-2-methyl-5-phosphomethylpyrimidine + H+ in the cytoplasm. hydroxymethylpyrimidine kinase (CTP), encoded by SCO5563.
- 4-Amino-5-hydroxymethyl-2-methylpyrimidine + UTP → 4-Amino-2-methyl-5-phosphomethylpyrimidine + UDP + H+ in the cytoplasm. hydroxymethylpyrimidine kinase (UTP), encoded by SCO5563.
- 4-Amino-5-hydroxymethyl-2-methylpyrimidine + GTP → GDP + 4-Amino-2-methyl-5-phosphomethylpyrimidine + H+ in the cytoplasm. hydroxymethylpyrimidine kinase (GTP), encoded by SCO5563.
- L-Aspartate + Fumarate → H+ + Iminoaspartate + Succinate in the cytoplasm. L-aspartate oxidase (EC 1.5.99), encoded by SCO3382.
- Inosine + Phosphoenolpyruvate + chorismate + H+ → CO2 + futalosine + Pyruvate + Phosphate + H2O in the cytoplasm. chorismate futalosine-lyase, encoded by SCO4506.
- futalosine + H2O → de-Hypoxanthine futalosine + Hypoxanthine in the cytoplasm. futalosine hydrolase, encoded by SCO4327.
- NAD+ + de-Hypoxanthine futalosine → NADH + Cyclic de-hypoxanthine futalosine + H+ in the cytoplasm. de-hypoxanthine futalosine synthase, encoded by SCO4550.
- Cyclic de-hypoxanthine futalosine → D-Glyceraldehyde + 1,4-Dihydroxy-6-naphthoate in the cytoplasm. 1,4-dihydroxy-6-naphthoate synthase, encoded by SCO4326.
- 1,4-Dihydroxy-6-naphthoate → 1,4-Dihydroxy-2-naphthoate in the cytoplasm. 1,4-dihydroxynaphthoate isomerization (hypothetical reaction), no gene assigned.
- all-trans-Nonaprenyl diphosphate + 1,4-Dihydroxy-2-naphthoate + H+ → CO2 + 2-Demethylmenaquinol 9 + Diphosphate in the cytoplasm. 1,4-dihydroxy-2-naphthoate nonaprenyltransferase, no gene assigned.
- S-Adenosyl-L-methionine + 2-Demethylmenaquinol 9 → S-Adenosyl-L-homocysteine + H+ + Menaquinol 9 in the cytoplasm. S-adenosylmethione:2-demthylmenaquinole methyltransferase (menaquinone 9), encoded by SCO4556 or SCO5940.
- S-Adenosyl-L-methionine + cobalt-precorrin 4 → S-Adenosyl-L-homocysteine + cobalt-precorrin 5 + H+ in the cytoplasm. cobalt-precorrin-4 C11-methyltransferase (EC 2.1.1.133), encoded by SCO1855.
- S-Adenosyl-L-methionine + cobalt-precorrin 5 + H2O → S-Adenosyl-L-homocysteine + cobalt-precorrin 6 + H+ + Acetaldehyde in the cytoplasm. cobalt-precorrin-5 C1-methyltransferase (EC 2.1.1.-), encoded by SCO1857.
- 2 ATP + H2O + 2 L-Glutamine + Cobyrinic acid → Cob(II)yrinate a,c diamide + 2 ADP + 2 L-Glutamate + H+ + Diphosphate in the cytoplasm. Cob(II)yrinate a,c-diamide synthase (glutamine-hydrolysing), encoded by SCO1852.
- NADH + 2 Cob(II)yrinate a,c diamide → 2 Cob(I)yrinate a,c diamide + NAD+ + H+ in the cytoplasm. cob(II)yrinic acid a,c-diamide reductase, no gene assigned.
- Dihydroneopterin ⇌ Dihydromonapterin in the cytoplasm. Dihydroneopterin epimerase, encoded by SCO3400.
- O2 + Reduced FMN → D-Erythrose 4-phosphate + Dialuric acid + 5,6-Dimethylbenzimidazole in the cytoplasm. 5,6-dimethylbenzimidazole synthase, no gene assigned.
- ATP + 1-deoxy-D-xylulose → 1-deoxy-D-xylulose 5-phosphate + ADP + H+ in the cytoplasm. 1-Deoxy-D-xylulose kinase (EC 2.7.1), encoded by SCO1170 or SCO2462.
- NADPH + IscS with bound sulfur + ATP + 1-deoxy-D-xylulose 5-phosphate + dehydroglycine + H+ → 2 H2O + AMP + IscS sulfur acceptor protein + Diphosphate + CO2 + 4-Methyl-5-(2-phosphoethyl)-thiazole + NADP+ in the cytoplasm. thiazole phosphate synthesis, encoded by SCO5486 and SCO2108.
- IscS sulfur acceptor protein + L-Cysteine → L-Alanine + IscS with bound sulfur in the cytoplasm. ISC/NIF Cysteine desulfuration, encoded by SCO5486.
- Pyridoxal 5'-phosphate + L-Alanine → Pyruvate + Pyridoxamine 5'-phosphate in the cytoplasm. alanine transaminase, encoded by SCO1087 or SCO4837 or SCO5470 or SCO5364.
- MoaD Protein with bound AMP + NADH + IscS with bound sulfur → NAD+ + AMP + IscS sulfur acceptor protein + MoaD Protein with thiocarboxylate in the cytoplasm. MoaD sulfuration (nadh, assumed), encoded by SCO5486 and SCO5201.
- cyclic pyranopterin monophosphate + 2 MoaD Protein with thiocarboxylate + Cu2+ → 5 H+ + molybdopterin + 2 MoaD Protein with carboxylate in the cytoplasm. molybdopterin synthase, encoded by SCO5201.
- ATP + H+ + MoaD Protein with carboxylate → Diphosphate + MoaD Protein with bound AMP in the cytoplasm. molybdopterin synthase sulfurylase, encoded by SCO5178.
- molybdopterin + ATP + H+ → Diphosphate + adenylated molybdopterin in the cytoplasm. molybdopterin adenylyltransferase (EC 2.7.7.75), encoded by SCO3179.
- adenylated molybdopterin + molybdenum cofactor → Cu2+ + AMP + bis-molybdenum cofactor in the cytoplasm. bis-molybdenum cofactor synthase, encoded by SCO3181 or SCO3827.
- GTP + H+ + bis-molybdenum cofactor → Diphosphate + bis-molybdopterin mono-guanine dinucleotide in the cytoplasm. bis-molybdopterin guanine dinucleotide synthase (single GDP), encoded by SCO3828.
- GTP + H+ + bis-molybdopterin mono-guanine dinucleotide → bis-molybdopterin guanine dinucleotide + Diphosphate in the cytoplasm. bis-molybdopterin guanine dinucleotide synthase, encoded by SCO3828.
- adenylated molybdopterin + tungsten binding cofactor → AMP + Cu2+ + tungsten bispterin cofactor in the cytoplasm. tungsten bispterin cofactor synthase, encoded by SCO3181 or SCO3827.
- tungsten bispterin cofactor + H+ + GTP → Diphosphate + tungsten bispterin cofactor mono-guanine dinucleotide in the cytoplasm. tungsten bispterin guanine dinucleotide synthase (single GDP), encoded by SCO3828.
- GTP + H+ + tungsten bispterin cofactor mono-guanine dinucleotide → Diphosphate + tungsten bispterin cofactor guanine dinucleotide in the cytoplasm. tungsten bispterin guanine dinucleotide synthase, encoded by SCO3828.
- adenylated molybdopterin + 2 H+ + Molybdate → AMP + Cu2+ + H2O + molybdenum cofactor in the cytoplasm. molybdenum cofactor synthase, encoded by SCO3181 or SCO3827.
- molybdenum cofactor + H+ + GTP → Diphosphate + molybdopterin guanine dinucleotide in the cytoplasm. molybdopterin guanine dinucleotide synthase, encoded by SCO3828.
- adenylated molybdopterin + 2 H+ + tungstate → AMP + tungsten binding cofactor + Cu2+ + H2O in the cytoplasm. tungsten pterin cofactor synthase, encoded by SCO3181 or SCO3827.
- NADPH + FAD + H+ → FADH2 + NADP+ in the cytoplasm. FAD reductase (EC 1.5.1.30, 1.5.1.45), encoded by SCO6102.
- ATP + GDP → Guanosine 3',5'-bis(diphosphate) + AMP + H+ in the cytoplasm. GDP diphosphokinase (EC 2.7.6.5), encoded by SCO1513 or SCO5794.
- H2O + Guanosine 3'-diphosphate 5'-triphosphate → GTP + Diphosphate in the cytoplasm. guanosine 3'-diphosphate 5'-triphosphate 3'-diphosphatase (EC 3.1.7.2), encoded by SCO1513 or SCO5794.
- Geranylgeranyl diphosphate + Isopentenyl diphosphate → all-trans-Pentaprenyl diphosphate + Diphosphate in the cytoplasm. geranylgeranyltranstransferase (EC 2.5.1.81), encoded by SCO4583.
- all-trans-Pentaprenyl diphosphate + Isopentenyl diphosphate → Diphosphate + all-trans-Hexaprenyl diphosphate in the cytoplasm. trans-pentaprenyltranstransferase, encoded by SCO4583.
- Isopentenyl diphosphate + all-trans-Hexaprenyl diphosphate → Diphosphate + all-trans-Heptaprenyl diphosphate in the cytoplasm. trans-hexaprenyltranstransferase (EC 2.5.1.-), encoded by SCO4583.
- Isopentenyl diphosphate + all-trans-Heptaprenyl diphosphate → Diphosphate + all-trans-Octaprenyl diphosphate in the cytoplasm. trans-hexaprenyltranstransferase, encoded by SCO4583.
- Isopentenyl diphosphate + all-trans-Octaprenyl diphosphate → Diphosphate + all-trans-Nonaprenyl diphosphate in the cytoplasm. trans-octaprenyltranstransferase, encoded by SCO4583.
- H2O + Reduced glutathione → Cys-Gly + L-Glutamate in the cytoplasm. glutathione hydralase, encoded by SCO5945 or SCO6407 or SCO6444.
- H2O + GTP → 2-Amino-4-hydroxy-6-(erythro-1,2,3-trihydroxypropyl)dihydropteridine triphosphate + H+ + Formate in the cytoplasm. GTP cyclohydrolase I (EC 3.5.4.16), encoded by SCO3403.
- GTP + 2 H2O → 2-Amino-5-formylamino-6-(5-phospho-D-ribosylamino)pyrimidin-4(3H)-one + Diphosphate + H+ in the cytoplasm. GTP cyclohydrolase III (2a5farapp), encoded by SCO6655.
- 2 L-Glutamine + 2 ATP + H2O + Hydrogenobyrinate → 2 L-Glutamate + Hydrogenobyrinate a,c diamide + 2 ADP + 2 H+ + Diphosphate in the cytoplasm. hydrogenobyrinic acid a,c-diamide synthase (glutamine-hydrolysing), encoded by SCO1852.
- Heme O + H2O → 4 H+ + Heme A in the cytoplasm. Heme A synthase (EC 1.3), encoded by SCO1930.
- 1L-myo-Inositol 1-phosphate + UDP-N-acetyl-D-glucosamine + H2O → Phosphate + UDP + 1D-myo-inositol 2-Acetamido-2-deoxy-D-glucopyranoside + H+ in the cytoplasm. 1L-myo-inositol 2-Acetamido-2-deoxy-D-glucopyranoside synthesis (UDP-GlcNAc), encoded by SCO4204.
- H2O + 1D-myo-inositol 2-Acetamido-2-deoxy-D-glucopyranoside → 1D-myo-inositol 2-deoxy-D-glucopyranoside + Acetate in the cytoplasm. 1L-myo-inositol 2-Acetamido-2-deoxy-D-glucopyranoside deacetylase, encoded by SCO5126 or SCO4967.
- 1D-myo-inositol 2-deoxy-D-glucopyranoside + ATP + L-Cysteine → AMP + cys-1D-myo-inositol 2-deoxy-D-glucopyranoside + Diphosphate + 2 H+ in the cytoplasm. cys-1L-myo-inositol 2-deoxy-D-glucopyranoside synthase, encoded by SCO1663.
- Acetyl-CoA + cys-1D-myo-inositol 2-deoxy-D-glucopyranoside → mycothiol (reduced) + CoA in the cytoplasm. mycothiol synthase, encoded by SCO4151.
- 2 mycothiol (reduced) + NADP+ ⇌ NADPH + mycothiol (oxidized - dimer) + H+ in the cytoplasm. mycothiol reductase (nadp dependent), no gene assigned.
- lipoyl-AMP → AMP + lipoate (protein bound) + H+ in the cytoplasm. Lipoyl-adenylate protein ligase, encoded by SCO6423.
- H+ + Octanoyl-ACP (n-C8:0ACP) → acyl carrier protein + octanoate (protein bound) in the cytoplasm. Lipoyl(octanoyl) transferase, encoded by SCO2193.
- 2 S-Adenosyl-L-methionine + NAD+ + [4Fe-4S] iron-sulfur cluster + octanoate (protein bound) → 2 L-Methionine + 2 5'-Deoxyadenosine + 2 Fe2+ + lipoate (protein bound) + [2Fe-2S] iron-sulfur cluster + NADH in the cytoplasm. Lipoate synthase, encoded by SCO2194.
- [2Fe-2S] iron-sulfur cluster + S-Adenosyl-L-methionine + Dethiobiotin → L-Methionine + Biotin + [2Fe-1S] desulfurated iron-sulfur cluster + 5'-Deoxyadenosine + H+ in the cytoplasm. Biotin synthase, encoded by SCO1244.
- SufBCD scaffold complex + SufSE with bound sulfur + [2Fe-1S] desulfurated iron-sulfur cluster + ATP + H2O → SufSE sulfur acceptor complex + Phosphate + SufBCD with bound [2Fe-2S] cluster + ADP + 5 H+ in the cytoplasm. SUF [2Fe-2S] regeneration, encoded by SCO1925 and SCO1922 and SCO1924 and SCO1921.
- ATP + 2 SufSE with bound sulfur + FADH2 + 2 Fe2+ + H2O + SufBCD with bound [2Fe-2S] cluster → FAD + Phosphate + 2 SufSE sulfur acceptor complex + SufBCD with two bound [2Fe-2S] clusters + ADP + 7 H+ in the cytoplasm. SUF [2Fe-2S] Synthesis II, encoded by SCO1925 and SCO1922 and SCO1924 and SCO1921.
- FADH2 + 2 H+ + SufBCD with two bound [2Fe-2S] clusters → SufBCD with bound [4Fe-4S] cluster + FAD in the cytoplasm. SUF [4Fe-4S] Reduction, encoded by SCO1925 and SCO1922 and SCO1924.
- 4 H+ + SufBCD with bound [4Fe-4S] cluster → [4Fe-4S] iron-sulfur cluster + SufBCD scaffold complex in the cytoplasm. SUF [4Fe-4S] Transfer, encoded by SCO1925 and SCO1922 and SCO1924.
- Hydrogen peroxide + 2 [4Fe-4S] iron-sulfur cluster + 2 H+ → 2 Fe3+ + 2 H2O + 2 [3Fe-4S] damaged iron-sulfur cluster in the cytoplasm. iron-sulfur cluster damage (peroxide, spontaneous), spontaneous (no gene).
- [3Fe-4S] damaged iron-sulfur cluster + Fe2+ → [4Fe-4S] iron-sulfur cluster in the cytoplasm. iron-sulfur cluster repair, no gene assigned.
- 2 [4Fe-4S] iron-sulfur cluster + 2 Nitric oxide + 2 H+ → 2 Fe3+ + Nitrous oxide + H2O + 2 [3Fe-4S] damaged iron-sulfur cluster in the cytoplasm. iron-sulfur cluster damage (nitrous oxide, spontaneous), spontaneous (no gene).
- 2 Fe3+ + FADH2 → 2 Fe2+ + FAD + 2 H+ in the cytoplasm. Fe(III) reduction, no gene assigned.
- 2 SufSE with bound sulfur + FADH2 + 2 Fe2+ + ATP + SufBCD scaffold complex + H2O → FAD + Phosphate + 2 SufSE sulfur acceptor complex + SufBCD with bound [2Fe-2S] cluster + ADP + 7 H+ in the cytoplasm. SUF [2Fe-2S] Synthesis, encoded by SCO1925 and SCO1922 and SCO1924 and SCO1921.
- SufBCD with bound [2Fe-2S] cluster + 4 H+ → SufBCD scaffold complex + [2Fe-2S] iron-sulfur cluster in the cytoplasm. SUF [2Fe-2S] Transfer, encoded by SCO1925 and SCO1922 and SCO1924.
- SufSE sulfur acceptor complex + L-Cysteine → L-Alanine + SufSE with bound sulfur in the cytoplasm. SUF Cysteine desulfuration, encoded by SCO1921.
- 5'-Deoxyadenosine + H2O → Adenine + 5'-deoxyribose in the cytoplasm. 5'-deoxyadenosine nuclosidase, no gene assigned.
- Malonyl-[acyl-carrier protein] + S-Adenosyl-L-methionine → S-Adenosyl-L-homocysteine + Malonyl-[acyl-carrier protein] methyl ester in the cytoplasm. Malonyl-[ACP] methyltransferase, no gene assigned.
- Malonyl-[acyl-carrier protein] + Malonyl-[acyl-carrier protein] methyl ester + H+ → acyl carrier protein + 3-Oxo-glutaryl-[acyl-carrier protein] methyl ester + CO2 in the cytoplasm. 3-Oxo-glutaryl-[ACP] methyl ester synthase, encoded by SCO0548 or (SCO2390 or SCO1266).
- NADPH + 3-Oxo-glutaryl-[acyl-carrier protein] methyl ester + H+ → 3-Hydroxyglutaryl-[acyl-carrier protein] methyl ester + NADP+ in the cytoplasm. 3-Oxo-glutaryl-[ACP] methyl ester reductase, encoded by SCO0330 or SCO1345 or SCO1346 or SCO1815 or SCO1831 or SCO4501 or SCO4681.
- 2-C-methyl-D-erythritol 2,4-cyclodiphosphate + NADH → NAD+ + 1-hydroxy-2-methyl-2-(E)-butenyl 4-diphosphate + H2O in the cytoplasm. 2C-methyl-D-erythritol 2,4 cyclodiphosphate dehydratase, encoded by SCO5696 or SCO6767.
- octanoate (n-C8:0) + ATP + H+ → AMP + Diphosphate + octanoate (protein bound) in the cytoplasm. Octanoate non-lipoylated apo domain ligase, encoded by SCO6423.
- Malonyl-[acyl-carrier protein] + H+ + Glutaryl-[acyl-carrier protein] methyl ester → 3-Oxo-pimeloyl-[acyl-carrier protein] methyl ester + acyl carrier protein + CO2 in the cytoplasm. 3-Oxo-pimeloyl-[ACP] methyl ester synthase, encoded by SCO0548 or (SCO2390 or SCO1266).
- NADPH + 3-Oxo-pimeloyl-[acyl-carrier protein] methyl ester + H+ → 3-Hydroxypimeloyl-[acyl-carrier protein] methyl ester + NADP+ in the cytoplasm. 3-Oxo-pimeloyl-[ACP] methyl ester reductase, encoded by SCO0330 or SCO1345 or SCO1346 or SCO1815 or SCO1831 or SCO4501 or SCO4681.
- Precorrin 3A + 0.5 O2 + H+ → Precorrin 3B in the cytoplasm. precorrin-3B synthase, no gene assigned.
- S-Adenosyl-L-methionine + Precorrin 5 + H2O → S-Adenosyl-L-homocysteine + Precorrin 6A + Acetate + H+ in the cytoplasm. precorrin-6A synthase, encoded by SCO6971.
- 1.5 O2 + Protoporphyrinogen IX → 3 H2O + Protoporphyrin in the cytoplasm. protoporphyrinogen oxidase (aerobic) (EC 1.3.3.4), encoded by SCO6041.
- Dihydroxyacetone phosphate + D-Ribulose 5-phosphate + L-Glutamine → Phosphate + Pyridoxal 5'-phosphate + H+ + L-Glutamate + 3 H2O in the cytoplasm. Pyridoxal 5-phosphate synthase, encoded by SCO1522 and SCO1523.
- D-Alanine + Pyridoxal 5'-phosphate → Pyridoxamine 5'-phosphate + Pyruvate in the cytoplasm. D-alanine transaminase, encoded by SCO1087 or SCO4837 or SCO5470 or SCO5364.
- Co2+ + dihydrosirohydrochlorin → cobalt-precorrin 2 + 3 H+ in the cytoplasm. sirohydrochlorin cobaltochelatase (EC 4.99.1.3), encoded by SCO1858.
- cobalt-precorrin 2 + S-Adenosyl-L-methionine → S-Adenosyl-L-homocysteine + cobalt-precorrin 3 + H+ in the cytoplasm. cobalt-precorrin-2 C20-methyltransferase (EC 2.1.1.151), encoded by SCO1853.
- L-Tyrosine + NADPH + S-Adenosyl-L-methionine → NADP+ + L-Methionine + 5'-Deoxyadenosine + dehydroglycine + H+ + p-Cresol in the cytoplasm. tyrosine lyase (EC 4.1.99.19), encoded by SCO2109.
- 8 Isopentenyl diphosphate + Farnesyl diphosphate → Undecaprenyl diphosphate + 8 Diphosphate in the cytoplasm. Undecaprenyl diphosphate synthase (EC 2.5.1, 2.5.1.31, 2.5.1.), encoded by SCO2509.
- H2O + acyl carrier protein (specific to actinorhodin PKS) → apoprotein [acyl carrier protein] (ACT) + H+ + Pantetheine 4'-phosphate in the cytoplasm. acyl-carrier-protein phosphodiesterase (actinorhodin), encoded by SCO0046.
- apoprotein [acyl carrier protein] (ACT) + CoA → acyl carrier protein (specific to actinorhodin PKS) + Adenosine 3',5'-bisphosphate + H+ in the cytoplasm. acyl-carrier protein synthase (actinorhodin), encoded by SCO4744.
- acyl carrier protein (specific to CDA) + H2O → Pantetheine 4'-phosphate + apoprotein [acyl carrier protein] (CDA) + H+ in the cytoplasm. acyl-carrier-protein phosphodiesterase (calcium-dependent antibiotics), encoded by SCO0046.
- apoprotein [acyl carrier protein] (CDA) + CoA → Adenosine 3',5'-bisphosphate + acyl carrier protein (specific to CDA) + H+ in the cytoplasm. acyl-carrier protein synthase (calcium-dependent antibiotics), encoded by SCO6673.
- acyl carrier protein (specific to RED(redL)) + H2O → Pantetheine 4'-phosphate + apoprotein [acyl carrier protein] (RED - redL) + H+ in the cytoplasm. acyl-carrier-protein phosphodiesterase (redL), encoded by SCO0046.
- apoprotein [acyl carrier protein] (RED - redL) + CoA → H+ + Adenosine 3',5'-bisphosphate + acyl carrier protein (specific to RED(redL)) in the cytoplasm. acyl-carrier protein synthase (redL), encoded by SCO4744.
- acyl carrier protein (specific to RED(redN)) + H2O → Pantetheine 4'-phosphate + apoprotein [acyl carrier protein] (RED - redN) + H+ in the cytoplasm. acyl-carrier-protein phosphodiesterase (redN), encoded by SCO0046.
- apoprotein [acyl carrier protein] (RED - redN) + CoA → acyl carrier protein (specific to RED(redN)) + Adenosine 3',5'-bisphosphate + H+ in the cytoplasm. acyl-carrier protein synthase (redN), encoded by SCO4744.
- acyl carrier protein (specific to RED(redQ)) + H2O → Pantetheine 4'-phosphate + apoprotein [acyl carrier protein] (RED - redQ) + H+ in the cytoplasm. acyl-carrier-protein phosphodiesterase (redQ), encoded by SCO0046.
- CoA + apoprotein [acyl carrier protein] (RED - redQ) → H+ + Adenosine 3',5'-bisphosphate + acyl carrier protein (specific to RED(redQ)) in the cytoplasm. acyl-carrier protein synthase (redQ), encoded by SCO4744.
- peptidyl carrier protein (redO) + H2O → Pantetheine 4'-phosphate + H+ + apoprotein in the cytoplasm. peptidyl-carrier-protein phosphodiesterase (redO), encoded by SCO0046.
- apoprotein + CoA → peptidyl carrier protein (redO) + Adenosine 3',5'-bisphosphate + H+ in the cytoplasm. peptidyl-carrier protein synthase (redO), encoded by SCO5883.